Pyrimidine metabolism in an organism or community that the file does not name
Subsystem of zeta_proteobacterium_SCGC_AB-604-B04_SEED_model (sandialabs/RetSynth), a genome-scale metabolic model of an organism or community that the file does not name. It holds 15 reactions and 9 genes.
The model file names no subsystems; reactions are grouped by the subsystem or pathway that their identifiers have in BiGG, VMH, KEGG or MetaCyc, so a group may be only a fragment of its pathway.

reaction | equation | compartment | EC | gene rule | PMID
rxn01219_c0: ATP:CMP phosphotransferase | ATP + dCMP ⇌ dCDP + ADP | cytosol_0 | 2.7.4.14 | kb|g.29782.CDS.189 | -
rxn00776_c0: Uracil hydro-lyase (adding D-ribose 5-phosphate) | Uracil + ribose-5-phosphate → H2O + Pseudouridine 5'-phosphate | cytosol_0 | 4.2.1.70 | unknown gene and kb|g.29782.CDS.117 | -
rxn00364_c0: ATP:CMP phosphotransferase | ATP + CMP ⇌ CDP + ADP | cytosol_0 | 2.7.4.14 | kb|g.29782.CDS.189 | -
rxn00409_c0: ATP:nucleoside-diphosphate phosphatransferase | ATP + CDP → ADP + CTP | cytosol_0 | 2.7.4.6 | unknown gene | -
rxn00410_c0: UTP:ammonia ligase(ADP-forming) | ATP + NH3 + UTP ⇌ 2 H+ + Phosphate + ADP + CTP | cytosol_0 | 6.3.4.2 | kb|g.29782.CDS.90 | -
rxn00407_c0: CTP aminohydrolase | H+ + H2O + CTP → NH3 + UTP | cytosol_0 | 3.5.4.13 | kb|g.29782.CDS.734 | -
rxn00412_c0: UTP:ammonia ligase(ADP-forming) | ATP + H2O + UTP + L-Glutamine → 2 H+ + Phosphate + L-Glutamate + ADP + CTP | cytosol_0 | 6.3.4.2 | kb|g.29782.CDS.90 | -
rxn01672_c0: dCTP aminohydrolase | H+ + H2O + dCTP ⇌ dUTP + NH3 | cytosol_0 | 3.5.4.13 | kb|g.29782.CDS.734 | -
rxn01519_c0: dUTP nucleotidohydrolase | dUTP + H2O ⇌ PPi + dUMP | cytosol_0 | 3.6.1.23 | kb|g.29782.CDS.116 | -
rxn01520_c0: 5,10-Methylenetetrahydrofolate:dUMP C-methyltransferase | dUMP + 5-10-Methylenetetrahydrofolate ⇌ Dihydrofolate + dTMP | cytosol_0 | 2.1.1.45 | kb|g.29782.CDS.408 | -
rxn01513_c0: ATP:dTMP phosphotransferase | ATP + dTMP ⇌ dTDP + ADP | cytosol_0 | 2.7.4.9 | kb|g.29782.CDS.74 or kb|g.29782.CDS.657 | -
rxn05236_c0: Ribonucleotide reductase: UTP | dUTP + trdox + H2O → UTP + trdrd | cytosol_0 | 1.17.4.2 | unknown gene | -
rxn00414_c0: Carbon-dioxide:L-glutamine amido-ligase (ADP-forming, | 2 ATP + H2O + L-Glutamine + H2CO3 → H+ + Phosphate + Carbamoylphosphate + L-Glutamate + 2 ADP | cytosol_0 | 6.3.5.5 | unknown gene and kb|g.29782.CDS.700 | -
rxn00707_c0: ITP:cytidine 5'-phosphotransferase | Cytidine + ITP ⇌ IDP + CMP | cytosol_0 | 2.7.1.48 | kb|g.29782.CDS.189 | -
rxn00463_c0: Uridine triphosphate pyrophosphohydrolase | UMP + PPi → H2O + UTP | cytosol_0 | 3.6.1.19 | unknown gene | -

Genes: kb|g.29782.CDS.116, kb|g.29782.CDS.189, kb|g.29782.CDS.90, kb|g.29782.CDS.117, kb|g.29782.CDS.74, kb|g.29782.CDS.657, kb|g.29782.CDS.408, kb|g.29782.CDS.734, kb|g.29782.CDS.700